One subsystem of miBC2022_Anaerocaecibacter_muris_CLA_AA_M11-draft (thh32/MiMiC2), a genome-scale metabolic model of an organism or community that the file does not name: 10 reactions and 5 genes.

1. ATP:alpha-D-glucose-1-phosphate adenylyltransferase, EC 2.7.7.27
   ATP + Glucose-1-phosphate ⇌ PPi + ADPglucose  (cytosol)
   Genes: NODE_5_length_175385_cov_428.275281_104710_105882

2. glycogen synthase (ADPGlc), EC 2.4.1.21
   ADPglucose + glycogen(n-1) → ADP + Glycogen  (cytosol)
   Genes: NODE_5_length_175385_cov_428.275281_107213_108628 or NODE_7_length_114401_cov_452.492285_34604_36034

3. 1,4-alpha-glucan branching enzyme, EC 2.4.1.18
   Amylose ⇌ Glycogen  (cytosol)
   Genes: NODE_7_length_114401_cov_452.492285_32413_34236

4. alpha-D-Glucose 1-phosphate 1,6-phosphomutase, EC 5.4.2.2, 2.7.5.1
   Glucose-1-phosphate ⇌ D-glucose-6-phosphate  (cytosol)
   Genes: NODE_2_length_399085_cov_448.486211_287121_288575

5. D-Ribose 1,5-phosphomutase, EC 5.4.2.2, 2.7.5.1
   Ribose 1-phosphate ⇌ ribose-5-phosphate  (cytosol)
   Genes: NODE_2_length_399085_cov_448.486211_287121_288575

6. alpha-D-Hexose 1-phosphate 1,6-phosphomutase, EC 5.4.2.2, 2.7.5.1
   alpha-D-Hexose 1-phosphate ⇌ alpha-D-Hexose 6-phosphate  (cytosol)
   Genes: NODE_2_length_399085_cov_448.486211_287121_288575

7. 1,4-alpha-glucan branching enzyme (glycogen -> bglycogen), EC 2.4.1.18
   branching glycogen → Glycogen  (cytosol)
   Genes: NODE_7_length_114401_cov_452.492285_32413_34236

8. alpha-D-glucose 1,6-phosphomutase, EC 5.4.2.2, 2.7.5.1
   Glucose-1-phosphate ⇌ beta-D-Glucose 6-phosphate  (cytosol)
   Genes: NODE_2_length_399085_cov_448.486211_287121_288575

9. D-Ribose 1,5-phosphomutase, EC 5.4.2.2, 2.7.5.1
   Ribose 1-phosphate ⇌ alpha-D-Ribose 5-phosphate  (cytosol)
   Genes: NODE_2_length_399085_cov_448.486211_287121_288575

10. rxn90051_c0, EC 2.4.1.21
   H2O + 4 ATP + 4 Glucose-1-phosphate → 4 ADP + 4 PPi + glycogen(n-1)  (cytosol)
   Genes: NODE_5_length_175385_cov_428.275281_107213_108628 or NODE_7_length_114401_cov_452.492285_34604_36034

Genes: NODE_5_length_175385_cov_428.275281_104710_105882, NODE_2_length_399085_cov_448.486211_287121_288575, NODE_7_length_114401_cov_452.492285_32413_34236, NODE_5_length_175385_cov_428.275281_107213_108628, NODE_7_length_114401_cov_452.492285_34604_36034

Subsystem: glycogen biosynthesis I (from ADP-D-Glucose)